Path2Models BMID000000142211: Benzoate degradation
Organism: Synechocystis sp. PCC 6803
7 reactions and 6 genes.
The model assigns no subsystems; reactions are grouped by the KEGG pathway of their KEGG reaction, so a group may be only a fragment of its pathway. Arrows are two-way because the pipeline did not curate directions.

1. Acetyl-CoA:acetyl-CoA C-acetyltransferase (MNXR341_i), EC 2.3.1.16, 2.3.1.9
   CoA + acetoacetyl-CoA(4-) <-> 2 acetyl-CoA(4-)  (intracellular)
   Genes: SYNGTS_1306
   KEGG R00238

2. acetaldehyde:NAD+ oxidoreductase (CoA-acetylating) (MNXR353_i), EC 1.2.1.10
   H(+) + NADH(2-) + acetyl-CoA(4-) <-> CoA + acetaldehyde + NAD(+)  (intracellular)
   Genes: MetaCyc_GJOT_2647_MONOMER
   KEGG R00228

3. 2-Hydroxymuconate semialdehyde:NAD+ 6-oxidoreductase (MNXR55632_i), EC 1.2.1.-, 1.2.1.32, 1.2.1.85
   2-Hydroxymuconate semialdehyde + H2O + NAD(+) <-> H(+) + NADH(2-) + (3E)-2-oxohex-3-enedioate  (intracellular)
   Genes: MetaCyc_GJOT_1817_MONOMER
   KEGG R02762

4. 4-Oxalocrotonate carboxy-lyase (MNXR59375_i), EC 4.1.1.77
   H(+) + (3E)-2-oxohex-3-enedioate <-> CO(2) + 2-Hydroxy-2,4-pentadienoate  (intracellular)
   KEGG R02602

5. 2-hydroxymuconate-semialdehyde formylhydrolase (MNXR55634_i), EC 3.7.1.9
   2-Hydroxymuconate semialdehyde + H2O <-> H(+) + formate + 2-Hydroxy-2,4-pentadienoate  (intracellular)
   Genes: MetaCyc_GJOT_966_MONOMER
   KEGG R02604

6. 4-Carboxymuconolactone carboxy-lyase (MNXR228_i), EC 4.1.1.44
   H(+) + 2-(carboxylatomethyl)-5-oxo-2,5-dihydro-2-furoate(2-) <-> CO(2) + 5-oxo-4,5-dihydro-2-furylacetate  (intracellular)
   Genes: SYNGTS_1074
   KEGG R03470

7. 2,3-dihydroxybenzoate carboxy-lyase (MNXR7048_i), EC 4.1.1.46
   H(+) + 2,3-dihydroxybenzoate <-> CO(2) + catechol  (intracellular)
   Genes: SYNGTS_2656
   KEGG R00821

Genes: SYNGTS_1306, SYNGTS_1074, SYNGTS_2656, MetaCyc_GJOT_1817_MONOMER, MetaCyc_GJOT_2647_MONOMER, MetaCyc_GJOT_966_MONOMER